One subsystem of SRR22360841_bin.2 (ParkinsonLab/Chicken_microbiome), a genome-scale metabolic model of an organism or community that the file does not name: 8 reactions and 2 genes.

1. 4-hydroxybenzaldehyde:NAD+ oxidoreductase, EC 1.2.1.28
   H2O + NAD + p-Hydroxybenzaldehyde ⇌ 2 H+ + NADH + 4-Hydroxybenzoate  (cytosol)
   Genes: k141_718_30_1292

2. Benzaldehyde:NAD+ oxidoreductase, EC 1.2.1.28
   H2O + NAD + Benzaldehyde ⇌ 2 H+ + NADH + Benzoate  (cytosol)
   Genes: k141_718_30_1292

3. Phenylethylalcohol:NAD+ oxidoreductase, EC 1.1.1.1
   NAD + 2-phenylethanol ⇌ H+ + NADH + alpha-Tolualdehyde  (cytosol)
   Genes: k141_9955_6_1184

4. 4-Hydroxyphenylethanol:NAD+ oxidoreductase, EC 1.1.1.1
   NAD + Tyrosol ⇌ H+ + NADH + 4-Hydroxyphenylacetaldehyde  (cytosol)
   Genes: k141_9955_6_1184

5. p-Methylbenzaldehyde:NADP+ oxidoreductase, EC 1.2.1.7
   H2O + NADP + p-Tolualdehyde ⇌ 2 H+ + NADPH + Toluate  (cytosol)
   Genes: k141_718_30_1292

6. rxn03934, EC 1.2.1.7
   H2O + NADP + o-Tolualdehyde ⇌ 2 H+ + NADPH + o-Toluate  (cytosol)
   Genes: k141_718_30_1292

7. rxn03935, EC 1.2.1.7
   H2O + NADP + m-Tolualdehyde ⇌ 2 H+ + NADPH + m-toluate  (cytosol)
   Genes: k141_718_30_1292

8. 3-hydroxybenzaldehyde:NAD+ oxidoreductase, EC 1.2.1.28
   H2O + NAD + 3-Hydroxybenzaldehyde ⇌ 2 H+ + NADH + 3-Hydroxybenzoate  (cytosol)
   Genes: k141_718_30_1292

Genes: k141_718_30_1292, k141_9955_6_1184

Subsystem: 1,3-dimethylbenzene degradation to 3-methylbenzoate